One subsystem of 1897036.0 (lanl/friendlyNets), a genome-scale metabolic model of Firmicutes bacterium CAG:65_45_313: 103 reactions and 106 genes.
The model file names no subsystems; reactions are grouped by the subsystem or pathway that their identifiers have in BiGG, VMH, KEGG or MetaCyc, so a group may be only a fragment of its pathway.

- Galactose [extracellular space] + H2O [cytosol] + ATP [cytosol] => Galactose [cytosol] + ADP [cytosol] + Phosphate [cytosol] + H+ [cytosol]. D-galactose transport via ABC system, encoded by OLA55869.1 or OLA55870.1 or OLA55877.1 or OLA55564.1.
- L-methionine R-oxide [extracellular space] + H2O [cytosol] + ATP [cytosol] => L-methionine R-oxide [cytosol] + ADP [cytosol] + Phosphate [cytosol] + H+ [cytosol]. L-methionine R-oxide transport via ABC system, encoded by OLA53807.1 and OLA53806.1.
- Pb [cytosol] + H2O [cytosol] + ATP [cytosol] => Pb [extracellular space] + ADP [cytosol] + Phosphate [cytosol] + H+ [cytosol]. Lead (Pb+2) ABC transporter, encoded by OLA51167.1 or OLA54055.1 or OLA53527.1 or OLA52579.1 or OLA49332.1.
- Xylose [extracellular space] + H2O [cytosol] + ATP [cytosol] => Xylose [cytosol] + ADP [cytosol] + Phosphate [cytosol] + H+ [cytosol]. D-xylose transport via ABC system, encoded by OLA55668.1.
- L-alanylglycine [extracellular space] + H2O [cytosol] + ATP [cytosol] => L-alanylglycine [cytosol] + ADP [cytosol] + Phosphate [cytosol] + H+ [cytosol]. oligopeptide-transporting ATPase (EC 3.6.3.23, 3.A.1.5.-), encoded by OLA56249.1.
- ala-L-Thr-L [extracellular space] + H2O [cytosol] + ATP [cytosol] => ala-L-Thr-L [cytosol] + ADP [cytosol] + Phosphate [cytosol] + H+ [cytosol]. Dipeptide transport via ABC system (ala-thr) (EC 3.A.1.5.-), encoded by OLA56249.1.
- ala-L-glu-L [extracellular space] + H2O [cytosol] + ATP [cytosol] => ala-L-glu-L [cytosol] + ADP [cytosol] + Phosphate [cytosol] + H+ [cytosol]. Dipeptide transport via ABC system (ala-glu) (EC 3.A.1.5.-), encoded by OLA56249.1.
- Salicin [extracellular space] + Phosphoenolpyruvate [cytosol] <=> Salicin-6P [cytosol] + Pyruvate [cytosol]. salicin transport via PEP:Pyr PTS, encoded by (OLA54240.1 or OLA55372.1) and OLA54239.1.
- GLUM [extracellular space] + Phosphoenolpyruvate [cytosol] <=> D-Glucosamine phosphate [cytosol] + Pyruvate [cytosol]. D-glucosamine transport via PEP:Pyr PTS, encoded by (OLA54240.1 or OLA55372.1) and OLA54239.1.
- D-Fructose [extracellular space] + Phosphoenolpyruvate [cytosol] <=> D-fructose-1-phosphate [cytosol] + Pyruvate [cytosol]. D-fructose transport via PEP:Pyr PTS, encoded by ((OLA54240.1 or OLA55372.1) and OLA54239.1) or OLA55374.1 or OLA55374.1 or OLA55374.1.
- D-Mannitol [extracellular space] + Phosphoenolpyruvate [cytosol] <=> D-mannitol-1-phosphate [cytosol] + Pyruvate [cytosol]. mannitol transport via PEP:Pyr PTS, encoded by (OLA54240.1 or OLA55372.1) and OLA54239.1.
- Maltose [extracellular space] + Phosphoenolpyruvate [cytosol] <=> maltose-6-phosphate [cytosol] + Pyruvate [cytosol]. maltose transport via PEP:Pyr PTS, encoded by (OLA54240.1 or OLA55372.1) and OLA54239.1.
- Sucrose [extracellular space] + Phosphoenolpyruvate [cytosol] <=> 6-Phosphosucrose [cytosol] + Pyruvate [cytosol]. sucrose transport via PEP:Pyr PTS, encoded by (OLA54240.1 or OLA55372.1) and OLA54239.1.
- Dulcose [extracellular space] + Phosphoenolpyruvate [cytosol] <=> Galactitol 1-phosphate [cytosol] + Pyruvate [cytosol]. Galactitol transport via PEP:Pyr PTS, encoded by (OLA54240.1 or OLA55372.1) and OLA54239.1.
- N-Acetyl-D-glucosamine [extracellular space] + Phosphoenolpyruvate [cytosol] <=> Pyruvate [cytosol] + N-Acetyl-D-glucosamine 6-phosphate [cytosol]. N-Acetyl-D-glucosamine transport via PEP:Pyr PTS, encoded by (OLA54240.1 or OLA55372.1) and OLA54239.1.
- Ursin [extracellular space] + Phosphoenolpyruvate [cytosol] <=> Arbutin-6P [cytosol] + Pyruvate [cytosol]. arbutin transport via PEP:Pyr PTS, encoded by (OLA54240.1 or OLA55372.1) and OLA54239.1.
- Sorbitol [extracellular space] + Phosphoenolpyruvate [cytosol] <=> Sorbitol 6-phosphate [cytosol] + Pyruvate [cytosol]. D-sorbitol transport via PEP:Pyr PTS (periplasm), encoded by (OLA54240.1 or OLA55372.1) and OLA54239.1.
- D-Mannose [extracellular space] + Phosphoenolpyruvate [cytosol] <=> D-mannose-6-phosphate [cytosol] + Pyruvate [cytosol]. D-mannose transport via PEP:Pyr PTS, encoded by (OLA54240.1 or OLA55372.1) and OLA54239.1.
- D-Glucose [extracellular space] + Phosphoenolpyruvate [cytosol] <=> Pyruvate [cytosol] + D-glucose-6-phosphate [cytosol]. D-glucose transport via PEP:Pyr PTS, encoded by OLA55569.1 or OLA55373.1 or OLA53130.1 or ((OLA54240.1 or OLA55372.1) and OLA54239.1) or OLA54243.1.
- TRHL [extracellular space] + Phosphoenolpyruvate [cytosol] <=> Trehalose 6-phosphate [cytosol] + Pyruvate [cytosol]. trehalose transport via PEP:Pyr PTS, encoded by (OLA54240.1 or OLA55372.1) and OLA54239.1.
- Cd2+ [cytosol] + H2O [cytosol] + ATP [cytosol] => Cd2+ [extracellular space] + ADP [cytosol] + Phosphate [cytosol] + H+ [cytosol]. Cadmium-translocating P-type ATPase (EC 3.6.3.3, 3.6.3.46, 3.A.3.-.-), encoded by OLA51167.1 or OLA54055.1 or OLA53527.1 or OLA52579.1 or OLA49332.1.
- Cbl [extracellular space] + H2O [cytosol] + ATP [cytosol] => Cbl [cytosol] + ADP [cytosol] + Phosphate [cytosol] + H+ [cytosol]. Cob(1)alamin transport via ABC system (periplasm) (EC 3.6.3.33), encoded by OLA57374.1 or OLA53327.1 or OLA57373.1 or (OLA57375.1 and OLA53333.1) or OLA57372.1 or OLA53326.1.
- Glycerol-3-phosphate [extracellular space] + H2O [cytosol] + ATP [cytosol] => ADP [cytosol] + Phosphate [cytosol] + H+ [cytosol] + Glycerol-3-phosphate [cytosol]. ATP phosphohydrolase (glycerol-3-phosphate-importing) (EC 3.6.3.20, 7.6.2.j), encoded by OLA52464.1 or OLA52467.1.
- L-Glutamate [extracellular space] + Na+ [extracellular space] <=> Na+ [cytosol] + L-Glutamate [cytosol]. Na+/glutamate symport, encoded by OLA56239.1.
- L-Glutamate [extracellular space] + H+ [extracellular space] <=> L-Glutamate [cytosol] + H+ [cytosol]. GLUt2, encoded by OLA56239.1.
- Ca2+ [cytosol] + H+ [extracellular space] <=> Ca2+ [extracellular space] + H+ [cytosol]. calcium transport in/out via proton antiporter (EC 2.A.19.-.-), encoded by OLA52559.1 or OLA54322.1.
- L-Leucine [extracellular space] + H2O [cytosol] + ATP [cytosol] => L-Leucine [cytosol] + ADP [cytosol] + Phosphate [cytosol] + H+ [cytosol]. nonpolar-amino-acid-transporting ATPase (EC 3.6.3.22), encoded by OLA56120.1 or OLA56119.1 or OLA56134.1 or OLA56121.1 or OLA56122.1.
- chromate [cytosol] + H+ [extracellular space] <=> chromate [extracellular space] + H+ [cytosol]. chromate transport out via proton antiport (EC 2.A.51.-.-), encoded by OLA55833.1 or OLA51705.1.
- Cys-Gly [extracellular space] + H2O [cytosol] + ATP [cytosol] => Cys-Gly [cytosol] + ADP [cytosol] + Phosphate [cytosol] + H+ [cytosol]. oligopeptide-transporting ATPase (EC 3.6.3.23, 3.A.1.5.-), encoded by OLA56249.1.
- NH3 [extracellular space] <=> NH3 [cytosol]. Ammonia transport via diffusion, encoded by OLA53125.1.
- K+ [extracellular space] + H+ [extracellular space] <=> K+ [cytosol] + H+ [cytosol]. potassium irreversible transport via proton symporter (EC 2.A.37.-.-), encoded by OLA55392.1 or OLA55393.1.
- Gly-Met [extracellular space] + H2O [cytosol] + ATP [cytosol] => Gly-Met [cytosol] + ADP [cytosol] + Phosphate [cytosol] + H+ [cytosol]. oligopeptide-transporting ATPase (EC 3.6.3.23, 3.A.1.5.-), encoded by OLA56249.1.
- Phosphate [extracellular space] + H2O [cytosol] + ATP [cytosol] => ADP [cytosol] + 2 Phosphate [cytosol] + H+ [cytosol]. phosphate-transporting ATPase (EC 3.6.3.27, 3.A.1.7.-, 7.3.2.1), encoded by OLA55715.1 or OLA55690.1 or OLA48901.1 or OLA49602.1 or OLA55714.1 or OLA55713.1 or OLA55712.1.
- L-Methionine [extracellular space] + H2O [cytosol] + ATP [cytosol] => L-Methionine [cytosol] + ADP [cytosol] + Phosphate [cytosol] + H+ [cytosol]. nonpolar-amino-acid-transporting ATPase (EC 3.6.3.22), encoded by OLA53808.1 or (OLA53807.1 and OLA53806.1).
- ala-L-asp-L [extracellular space] + H2O [cytosol] + ATP [cytosol] => ala-L-asp-L [cytosol] + ADP [cytosol] + Phosphate [cytosol] + H+ [cytosol]. oligopeptide-transporting ATPase (EC 3.6.3.23, 3.A.1.5.-), encoded by OLA56249.1.
- Melibiose [extracellular space] + H+ [extracellular space] <=> Melibiose [cytosol] + H+ [cytosol]. melibiose transport in via symport, encoded by OLA54145.1.
- Gly-Phe [extracellular space] + H2O [cytosol] + ATP [cytosol] => ADP [cytosol] + Phosphate [cytosol] + H+ [cytosol] + Gly-Phe [cytosol]. Gly-Phe ABC transporters (EC 3.A.1.5.-), encoded by OLA56249.1.
- Spermidine [extracellular space] + H2O [cytosol] + ATP [cytosol] => Spermidine [cytosol] + ADP [cytosol] + Phosphate [cytosol] + H+ [cytosol]. spermidine transport via ABC system (EC 3.6.3.31), encoded by OLA52629.1 or OLA55199.1 or OLA55201.1 or OLA52401.1 or OLA52628.1 or OLA55198.1 or OLA52630.1 or OLA55199.1 or OLA52644.1 or OLA55200.1.
- D-Methionine [extracellular space] + H2O [cytosol] + ATP [cytosol] => D-Methionine [cytosol] + ADP [cytosol] + Phosphate [cytosol] + H+ [cytosol]. D-methionine transport via ABC system (EC 7.4.2.j), encoded by OLA53807.1 and OLA53806.1.
- L-Aspartate [extracellular space] + H+ [extracellular space] <=> L-Aspartate [cytosol] + H+ [cytosol]. Aspartate-H+ symport, encoded by OLA56239.1.
- Gly-Cys [extracellular space] + H2O [cytosol] + ATP [cytosol] => ADP [cytosol] + Phosphate [cytosol] + H+ [cytosol] + Gly-Cys [cytosol]. Gly-Cys ABC transporters (EC 3.A.1.5.-), encoded by OLA56249.1 or OLA55395.1 or OLA55364.1.
- Putrescine [extracellular space] + H2O [cytosol] + ATP [cytosol] => Putrescine [cytosol] + ADP [cytosol] + Phosphate [cytosol] + H+ [cytosol]. putrescine transport via ABC system (EC 3.6.3.31), encoded by OLA52629.1 or OLA55199.1 or OLA55201.1 or OLA52401.1 or OLA52628.1 or OLA55198.1 or OLA52630.1 or OLA55199.1 or OLA52644.1 or OLA55200.1.
- Gly-Gln [extracellular space] + H2O [cytosol] + ATP [cytosol] => ADP [cytosol] + Phosphate [cytosol] + H+ [cytosol] + Gly-Gln [cytosol]. oligopeptide-transporting ATPase (EC 3.6.3.23, 3.A.1.5.-), encoded by OLA56249.1.
- Riboflavin [extracellular space] + H+ [extracellular space] <=> H+ [cytosol] + Riboflavin [cytosol]. riboflavin transport in via proton symport, encoded by OLA53702.1.
- L-Arabinose [extracellular space] + H2O [cytosol] + ATP [cytosol] => ADP [cytosol] + Phosphate [cytosol] + H+ [cytosol] + L-Arabinose [cytosol]. L-arabinose transport via ABC system, encoded by OLA55670.1 or OLA55669.1 or OLA55671.1 or ((OLA53237.1 or OLA52570.1) and OLA53236.1).
- Amylotriose [extracellular space] + H2O [cytosol] + ATP [cytosol] => Amylotriose [cytosol] + ADP [cytosol] + Phosphate [cytosol] + H+ [cytosol]. ATP phosphohydrolase (disaccharide-importing) (EC 3.6.3.18), encoded by OLA52810.1.
- Vitamin B12r [extracellular space] + H2O [cytosol] + ATP [cytosol] => Vitamin B12r [cytosol] + ADP [cytosol] + Phosphate [cytosol] + H+ [cytosol]. ATP phosphohydrolase (vitamin B12-importing) (EC 3.6.3.33), encoded by OLA53333.1.
- Fe2+ [cytosol] <=> Fe2+ [extracellular space]. iron (II) transport via diffusion (extracellular to periplasm), encoded by OLA54264.1 or OLA52832.1.
- H2O [cytosol] + ATP [cytosol] + Maltose [extracellular space] => ADP [cytosol] + Phosphate [cytosol] + H+ [cytosol] + Maltose [cytosol]. Maltose-ABC transport (EC 3.6.3.18, 3.6.3.19, 3.A.1.1.-), encoded by OLA56263.1 or OLA49358.1 or OLA52569.1 or OLA52465.1 or OLA53716.1 or OLA54900.1 or OLA54680.1 or OLA55049.1 or OLA55037.1 or OLA52810.1 or OLA54041.1 or OLA55682.1 or OLA52778.1 or OLA52890.1 or OLA52892.1 or OLA54039.1 or OLA55681.1 or OLA54040.1 or ((OLA53237.1 or OLA52570.1) and OLA53236.1) or OLA55048.1 or OLA54901.1 or OLA49357.1 or OLA54679.1 or OLA52635.1 or OLA53715.1 or OLA55079.1.
- Formate [extracellular space] + H+ [extracellular space] <=> Formate [cytosol] + H+ [cytosol]. formate transport in via proton symport, encoded by OLA50597.1 or OLA55703.1.
- Gly-Tyr [extracellular space] + H2O [cytosol] + ATP [cytosol] => ADP [cytosol] + Phosphate [cytosol] + H+ [cytosol] + Gly-Tyr [cytosol]. Gly-Try ABC transporters (EC 3.A.1.5.-), encoded by OLA56249.1.
- H+ [cytosol] + Na+ [extracellular space] <=> H+ [extracellular space] + Na+ [cytosol]. Proton sodium antiport, encoded by OLA51310.1 or OLA50442.1 or OLA51310.1 or OLA50442.1 or OLA52559.1 or OLA54322.1.
- L-Methionine S-oxide [extracellular space] + H2O [cytosol] + ATP [cytosol] => L-Methionine S-oxide [cytosol] + ADP [cytosol] + Phosphate [cytosol] + H+ [cytosol]. L-methionine S-oxide transport via ABC system, encoded by OLA53807.1 and OLA53806.1.
- Hg2+ [cytosol] + H2O [cytosol] + ATP [cytosol] => Hg2+ [extracellular space] + ADP [cytosol] + Phosphate [cytosol] + H+ [cytosol]. Mercury (Hg+2) ABC transporter (periplasm), encoded by OLA51167.1 or OLA54055.1 or OLA53527.1 or OLA52579.1 or OLA49332.1.
- Ala-Leu [extracellular space] + H2O [cytosol] + ATP [cytosol] => ADP [cytosol] + Phosphate [cytosol] + H+ [cytosol] + Ala-Leu [cytosol]. oligopeptide-transporting ATPase (EC 3.6.3.23, 3.A.1.5.-), encoded by OLA56249.1.
- gly-asp-L [extracellular space] + H2O [cytosol] + ATP [cytosol] => ADP [cytosol] + Phosphate [cytosol] + H+ [cytosol] + gly-asp-L [cytosol]. oligopeptide-transporting ATPase (EC 3.6.3.23), encoded by OLA56249.1.
- Phosphate [extracellular space] + 3 Na+ [extracellular space] <=> Phosphate [cytosol] + 3 Na+ [cytosol]. phosphate transport in/out via three Na+ symporter (EC 2.A.58.-.-), encoded by OLA55717.1 or OLA54478.1.
- gly-pro-L [extracellular space] + H2O [cytosol] + ATP [cytosol] => ADP [cytosol] + Phosphate [cytosol] + H+ [cytosol] + gly-pro-L [cytosol]. Dipeptide transport via ABC system (gly-pro-L) (EC 3.A.1.5.-), encoded by OLA56249.1.
- Sulfate [extracellular space] + H+ [extracellular space] <=> Sulfate [cytosol] + H+ [cytosol]. sulfate transport in via proton symport (EC 2.A.53.-.-), encoded by OLA56085.1.
- Maltohexaose [extracellular space] + H2O [cytosol] + ATP [cytosol] => ADP [cytosol] + Phosphate [cytosol] + H+ [cytosol] + Maltohexaose [cytosol]. maltohexaose transport via ABC system (periplasm), encoded by OLA52810.1.
- Gly-Leu [extracellular space] + H2O [cytosol] + ATP [cytosol] => ADP [cytosol] + Phosphate [cytosol] + H+ [cytosol] + Gly-Leu [cytosol]. Gly-Leu ABC transporters (EC 3.A.1.5.-), encoded by OLA56249.1.
- L-Isoleucine [extracellular space] + H2O [cytosol] + ATP [cytosol] => ADP [cytosol] + Phosphate [cytosol] + H+ [cytosol] + L-Isoleucine [cytosol]. nonpolar-amino-acid-transporting ATPase (EC 3.6.3.22), encoded by OLA56120.1 or OLA56119.1 or OLA56134.1 or OLA56121.1 or OLA56122.1.
- BIOT [extracellular space] + H2O [cytosol] + ATP [cytosol] => ADP [cytosol] + Phosphate [cytosol] + H+ [cytosol] + BIOT [cytosol]. Biotin ABC transporter, encoded by OLA52557.1.
- Vitamin B12 [extracellular space] + H2O [cytosol] + ATP [cytosol] => Vitamin B12 [cytosol] + ADP [cytosol] + Phosphate [cytosol] + H+ [cytosol]. Vitamin ABC transport, encoded by OLA53333.1 or OLA57374.1 or OLA53327.1 or OLA57373.1 or OLA57372.1 or OLA53326.1.
- gly-glu-L [extracellular space] + H2O [cytosol] + ATP [cytosol] => ADP [cytosol] + Phosphate [cytosol] + H+ [cytosol] + gly-glu-L [cytosol]. Dipeptide transport via ABC system (gly-glu), encoded by OLA56249.1.
- Ala-Gln [extracellular space] + H2O [cytosol] + ATP [cytosol] => ADP [cytosol] + Phosphate [cytosol] + H+ [cytosol] + Ala-Gln [cytosol]. oligopeptide-transporting ATPase (EC 3.6.3.23, 3.A.1.5.-), encoded by OLA56249.1.
- Uracil [extracellular space] + H+ [extracellular space] <=> H+ [cytosol] + Uracil [cytosol]. Uracil permease (EC 2.A.40.-.-), encoded by OLA53811.1.
- met-L-ala-L [extracellular space] + H2O [cytosol] + ATP [cytosol] => ADP [cytosol] + Phosphate [cytosol] + H+ [cytosol] + met-L-ala-L [cytosol]. Dipeptide transport via ABC system (met-ala) (EC 3.A.1.5.-), encoded by OLA56249.1.
- L-Valine [extracellular space] + H2O [cytosol] + ATP [cytosol] => ADP [cytosol] + Phosphate [cytosol] + H+ [cytosol] + L-Valine [cytosol]. nonpolar-amino-acid-transporting ATPase (EC 3.6.3.22), encoded by OLA56120.1 or OLA56119.1 or OLA56134.1 or OLA56121.1 or OLA56122.1.
- gly-asn-L [extracellular space] + H2O [cytosol] + ATP [cytosol] => gly-asn-L [cytosol] + ADP [cytosol] + Phosphate [cytosol] + H+ [cytosol]. Dipeptide transport via ABC system (gly-asn) (EC 3.A.1.5.-), encoded by OLA56249.1.
- Ala-His [extracellular space] + H2O [cytosol] + ATP [cytosol] => ADP [cytosol] + Phosphate [cytosol] + H+ [cytosol] + Ala-His [cytosol]. oligopeptide-transporting ATPase (EC 3.6.3.23, 3.A.1.5.-), encoded by OLA56249.1.
- H2O [cytosol] + ATP [cytosol] + D-Glucose [extracellular space] => ADP [cytosol] + Phosphate [cytosol] + D-Glucose [cytosol] + H+ [cytosol]. D-Glucose-ABC transport (EC 7.5.2.-), encoded by (OLA53237.1 or OLA52570.1) and OLA53236.1.
- Calomide [extracellular space] + H2O [cytosol] + ATP [cytosol] => ADP [cytosol] + Phosphate [cytosol] + H+ [cytosol] + Calomide [cytosol]. Adenosylcobalamin transport via ABC system (periplasm) (EC 3.6.3.33), encoded by OLA53333.1 or OLA57374.1 or OLA53327.1 or OLA57373.1 or OLA57372.1 or OLA53326.1.
- H2O [cytosol] => H2O [extracellular space]. H2Ot5, no gene assigned.
- Mg [extracellular space] + H2O [cytosol] + ATP [cytosol] => Mg [cytosol] + ADP [cytosol] + Phosphate [cytosol] + H+ [cytosol]. Mg2+-importing ATPase (EC 3.6.3.2, 7.2.2.m), no gene assigned.
- fe3 [extracellular space] + H2O [cytosol] + ATP [cytosol] => fe3 [cytosol] + ADP [cytosol] + Phosphate [cytosol] + H+ [cytosol]. ATP phosphohydrolase (ferric-ion-transporting) (EC 3.6.3.30, 7.2.2.e), no gene assigned.
- O2 [extracellular space] <=> O2 [cytosol]. O2 transport via diffusion, no gene assigned.
- CO2 [extracellular space] <=> CO2 [cytosol]. CO2 transporter via diffusion, no gene assigned.
- CoA [extracellular space] => CoA [cytosol]. CoA transporter, no gene assigned.
- GTP [extracellular space] => GTP [cytosol]. GTP transport via diffusion (extracellular to periplasm), no gene assigned.
- Nicotinamide ribonucleotide [extracellular space] => Nicotinamide ribonucleotide [cytosol]. NMN permease (periplasm), no gene assigned.
- 7-8-Diaminononanoate [cytosol] + H+ [cytosol] => H+ [extracellular space] + 7-8-Diaminononanoate [extracellular space]. Transport of 7,8-diaminononanoate, extracellular, no gene assigned.
- H+ [extracellular space] + Deoxyadenosine [extracellular space] => H+ [cytosol] + Deoxyadenosine [cytosol]. Transport of deoxyadenosine, extracellular, no gene assigned.
- dGTP [extracellular space] => dGTP [cytosol]. Dinucleoside transport (dGTP), no gene assigned.
- TTP [extracellular space] => TTP [cytosol]. dTTP reversible uniport, no gene assigned.
- H2O [cytosol] + ATP [cytosol] + Heme [extracellular space] => ADP [cytosol] + Phosphate [cytosol] + Heme [cytosol] + H+ [cytosol]. Heme transport via ABC system, no gene assigned.
- H+ [extracellular space] + Thiamin [extracellular space] => H+ [cytosol] + Thiamin [cytosol]. Thiamine transporter, no gene assigned.
- Zn2+ [extracellular space] + H+ [cytosol] + K+ [cytosol] => Zn2+ [cytosol] + H+ [extracellular space] + K+ [extracellular space]. ZN2t4, no gene assigned.
- NADP [extracellular space] => NADP [cytosol]. NADP transporter, no gene assigned.
- Mn2+ [extracellular space] + H+ [extracellular space] => Mn2+ [cytosol] + H+ [cytosol]. manganese transport in via proton symport (EC 2.A.55.-.-), no gene assigned.
- Co2+ [extracellular space] => Co2+ [cytosol]. cobalt (Co+2) transport via diffusion (extracellular to periplasm), no gene assigned.
- H+ [extracellular space] + 8-Amino-7-oxononanoate [extracellular space] => H+ [cytosol] + 8-Amino-7-oxononanoate [cytosol]. Transport of 8-amino-7-oxononanoate, extracellular, no gene assigned.
- dATP [extracellular space] => dATP [cytosol]. Dinucleoside transport (dATP), no gene assigned.
- H+ [extracellular space] + Folate [extracellular space] => H+ [cytosol] + Folate [cytosol]. folate transport via proton simport, no gene assigned.
- 1,2-Diacyl-sn-glycerol dioctadecanoyl [extracellular space] => 1,2-Diacyl-sn-glycerol dioctadecanoyl [cytosol]. 1,2 diacylglycerol transport via flipping (periplasm to cytoplasm, n-C18:0), no gene assigned.
- H+ [cytosol] + 2 Cl- [extracellular space] => H+ [extracellular space] + 2 Cl- [cytosol]. Chloride/proton antiport, no gene assigned.
- 2 H+ [cytosol] + Mg [extracellular space] => 2 H+ [extracellular space] + Mg [cytosol]. magnesium (Mg+2) transport in/out via proton antiport (periplasm), no gene assigned.
- H+ [cytosol] + fe3 [extracellular space] => H+ [extracellular space] + fe3 [cytosol]. TRANS-RXNBWI-115525, no gene assigned.
- H+ [extracellular space] + Nitrate [cytosol] + Ubiquinol-8 [cytosol] => H2O [cytosol] + Nitrite [cytosol] + Ubiquinone-8 [cytosol]. Nitrate reductase (Ubiquinol-8) (EC 1.7.99.4), no gene assigned.
- Cu2+ [extracellular space] + H2O [cytosol] + ATP [cytosol] => Cu2+ [cytosol] + ADP [cytosol] + Phosphate [cytosol] + H+ [cytosol]. Copper transport via ABC system, encoded by OLA51167.1 or OLA54055.1 or OLA53527.1 or OLA52579.1 or OLA49332.1.
- H2O [cytosol] + ATP [cytosol] + Cu2+ [cytosol] => ADP [cytosol] + Phosphate [cytosol] + Cu2+ [extracellular space] + H+ [cytosol]. Copper-transporting ATPase (EC 3.6.3.-, 3.6.3.4, 3.A.3.-.-), encoded by OLA51167.1 or OLA54055.1 or OLA53527.1 or OLA52579.1 or OLA49332.1.
- cytochrome-aa-red [cytosol] + 0.5 O2 [cytosol] + 4 H+ [cytosol] => cytochrome-aa-ox [cytosol] + H2O [cytosol] + 2 H+ [extracellular space]. cytochrome-aa oxidase (2 protons translocated), no gene assigned.
- Menaquinol 8 [cytosol] + cytochrome-aa-ox [cytosol] => 2 H+ [extracellular space] + Menaquinone 8 [cytosol] + cytochrome-aa-red [cytosol]. cytochrome-aa reductase (menaquinol: 2 protons), no gene assigned.

Genes: OLA55869.1, OLA55870.1, OLA55877.1, OLA55564.1, OLA53807.1, OLA53806.1, OLA51167.1, OLA54055.1, OLA53527.1, OLA52579.1, OLA49332.1, OLA55668.1, OLA56249.1, OLA54240.1, OLA55372.1, OLA54239.1, OLA57374.1, OLA53327.1, OLA57373.1, OLA57375.1, OLA53333.1, OLA57372.1, OLA53326.1, OLA55374.1, OLA52464.1, OLA52467.1, OLA56239.1, OLA52559.1, OLA54322.1, OLA56120.1, OLA56119.1, OLA56134.1, OLA56121.1, OLA56122.1, OLA55833.1, OLA51705.1, OLA53125.1, OLA55392.1, OLA55393.1, OLA55715.1, OLA55690.1, OLA48901.1, OLA49602.1, OLA55714.1, OLA55713.1, OLA55712.1, OLA53808.1, OLA54145.1, OLA52629.1, OLA55199.1, OLA55201.1, OLA52401.1, OLA52628.1, OLA55198.1, OLA52630.1, OLA52644.1, OLA55200.1, OLA55395.1, OLA55364.1, OLA53702.1, OLA55670.1, OLA55669.1, OLA55671.1, OLA53237.1, OLA52570.1, OLA53236.1, OLA52810.1, OLA54264.1, OLA52832.1, OLA56263.1, OLA49358.1, OLA52569.1, OLA52465.1, OLA53716.1, OLA54900.1, OLA54680.1, OLA55049.1, OLA55037.1, OLA54041.1, OLA55682.1, OLA52778.1, OLA52890.1, OLA52892.1, OLA54039.1, OLA55681.1, OLA54040.1, OLA55048.1, OLA54901.1, OLA49357.1, OLA54679.1, OLA52635.1, OLA53715.1, OLA55079.1, OLA50597.1, OLA55703.1, OLA51310.1, OLA50442.1, OLA55569.1, OLA55373.1, OLA53130.1, OLA54243.1, OLA55717.1, OLA54478.1, OLA56085.1, OLA52557.1, OLA53811.1

Subsystem: Transport